One subsystem of BU (cumbof/muODE), a genome-scale metabolic model of an organism or community that the file does not name: 7 reactions and 1 gene.

- PRPP + Adenine → H+ + AMP + PPi in the cytosol. AMP:diphosphate phospho-D-ribosyltransferase (EC 2.4.2.7), encoded by CP102263_1_1030. KEGG R00190; MetaNetX MNXR95482.
- PRPP + HYXN → H+ + PPi + IMP in the cytosol. IMP:diphosphate phospho-D-ribosyltransferase (EC 2.4.2.8), no gene assigned. KEGG R01132; MetaNetX MNXR100752.
- PRPP + Guanine → H+ + PPi + GMP in the cytosol. GMP:diphosphate 5-phospho-alpha-D-ribosyltransferase (EC 2.4.2.7), encoded by CP102263_1_1030. KEGG R01229; MetaNetX MNXR100409.
- PRPP + XAN → H+ + PPi + XMP in the cytosol. XMP:pyrophosphate phosphoribosyltransferase (EC 2.4.2.8), no gene assigned. KEGG R02142; MetaNetX MNXR105243.
- PRPP + Mercaptopurine ⇌ PPi + 6-Thioinosine 5'-monophosphate in the cytosol. 6-thioinosine 5'-monophosphate:diphosphate phospho-D-ribosyltransferase (EC 2.4.2.8), no gene assigned. KEGG R08237; MetaNetX MNXR95099.
- PRPP + 6-Methylmercaptopurine → PPi + 6-Methylthioinosine-5'-monophosphate in the cytosol. 6-methylthiopurine 5'-monophosphate ribonucleotide:diphosphate phospho-D-ribosyltransferase (EC 2.4.2.8), no gene assigned. KEGG R08238; MetaNetX MNXR111796.
- PRPP + Thioguanine ⇌ PPi + 6-Thioguanosine monophosphate in the cytosol. 6-thioguanosine monophosphate:diphosphate phospho-D-ribosyltransferase (EC 2.4.2.8), no gene assigned. KEGG R08245; MetaNetX MNXR104799.

Subsystem: guanine and guanosine salvage II